A KEGG organism pathway
Organism: Clostridium felsineum DSM 794 (Prokaryotes > Bacteria > Clostridia > Clostridium)
The steps and any description are KEGG's general ones. This genome's genes are matched to them by orthology.

## Reaction sequence 1
1. Uroporphyrinogen III => Precorrin 2. 2 S-Adenosyl-L-methionine + Uroporphyrinogen III <=> 2 S-Adenosyl-L-homocysteine + Precorrin 2 (R03194, EC 2.1.1.107). Catalysed by uroporphyrinogen III methyltransferase / synthase: cysG_1 (CLFE_000180).
2. Precorrin 2 => Sirohydrochlorin. Precorrin 2 + NAD+ <=> Sirohydrochlorin + NADH + H+ (R03947, EC 1.3.1.76). Catalysed by precorrin-2 dehydrogenase: cysG_2 (CLFE_000200).
3. Sirohydrochlorin => Cobalt-sirohydrochlorin. Sirohydrochlorin + Cobalt ion <=> Cobalt-sirohydrochlorin + 2 H+ (R05807, EC 4.99.1.3). Catalysed by sirohydrochlorin cobaltochelatase: cbiK (CLFE_019370).
4. Cobalt-sirohydrochlorin => Cobalt-factor III. Cobalt-sirohydrochlorin + S-Adenosyl-L-methionine <=> Cobalt-factor III + S-Adenosyl-L-homocysteine (R05808, EC 2.1.1.151). Catalysed by precorrin-2/cobalt-factor-2 C20-methyltransferase: cbiL (CLFE_019430).
5. Cobalt-factor III => Cobalt-precorrin 4. S-Adenosyl-L-methionine + Cobalt-factor III + Reduced acceptor <=> S-Adenosyl-L-homocysteine + Cobalt-precorrin 4 + Acceptor (R11580, EC 2.1.1.272). Catalysed by precorrin-3B C17-methyltransferase / cobalt-factor III methyltransferase: cbiH (CLFE_019460).
6. Cobalt-precorrin 4 => Cobalt-precorrin 5A. Cobalt-precorrin 4 + S-Adenosyl-L-methionine <=> Cobalt-precorrin 5A + S-Adenosyl-L-homocysteine (R05810, EC 2.1.1.271). Catalysed by precorrin-4/cobalt-precorrin-4 C11-methyltransferase: cbiF (CLFE_019440).
7. Cobalt-precorrin 5A => Cobalt-precorrin 5B. Cobalt-precorrin 5A + H2O <=> Cobalt-precorrin 5B + Acetaldehyde (R07772, EC 3.7.1.12). Catalysed by cobalt-precorrin 5A hydrolase: cbiG (CLFE_019340).
8. Cobalt-precorrin 5B => Cobalt-precorrin 6. Cobalt-precorrin 5B + S-Adenosyl-L-methionine <=> Cobalt-precorrin 6 + S-Adenosyl-L-homocysteine (R07773, EC 2.1.1.195). Catalysed by cobalt-precorrin-5B (C1)-methyltransferase: cbiD (CLFE_019410).
9. Cobalt-precorrin 6 => Cobalt-dihydro-precorrin 6. Cobalt-precorrin 6 + NADH + H+ <=> Cobalt-dihydro-precorrin 6 + NAD+ (R05812, EC 1.3.1.106). Catalysed by precorrin-6A/cobalt-precorrin-6A reductase: cbiJ (CLFE_019450).
10. Cobalt-dihydro-precorrin 6 => Cobalt-precorrin 7. Cobalt-dihydro-precorrin 6 + S-Adenosyl-L-methionine <=> Cobalt-precorrin 7 + S-Adenosyl-L-homocysteine + CO2 (R07774, EC 2.1.1.196). Catalysed by cobalt-precorrin-6B (C15)-methyltransferase: cbiT (CLFE_019420).
11. Cobalt-precorrin 7 => Cobalt-precorrin 8. Cobalt-precorrin 7 + S-Adenosyl-L-methionine <=> Cobalt-precorrin 8 + S-Adenosyl-L-homocysteine (R07775, EC 2.1.1.289). Catalysed by cobalt-precorrin-7 (C5)-methyltransferase: cbiET (CLFE_037840).
12. Cobalt-precorrin 8 <=> Cobyrinate (R05814, EC 5.4.99.60). Catalysed by precorrin-8X/cobalt-precorrin-8 methylmutase: cbiC (CLFE_019400).
13. Cobyrinate => Cob(II)yrinate a,c diamide. Cobyrinate + 2 L-Glutamine + 2 ATP + 2 H2O <=> Cob(II)yrinate a,c diamide + 2 L-Glutamate + 2 ADP + 2 Orthophosphate (R05815, EC 6.3.5.11). Catalysed by cobyrinic acid a,c-diamide synthase: cbiA (CLFE_019390).

## Reaction sequence 2
1. L-Glutamine => Carbamoyl phosphate. 2 ATP + L-Glutamine + HCO3- + H2O <=> 2 ADP + Orthophosphate + L-Glutamate + Carbamoyl phosphate (R00575, EC 6.3.5.5). Catalysed by carbamoyl-phosphate synthase large subunit: carB_1 (CLFE_020360), carB_2 (CLFE_033710); carbamoyl-phosphate synthase small subunit: carA (CLFE_033720).
2. Carbamoyl phosphate => N-Carbamoyl-L-aspartate. Carbamoyl phosphate + L-Aspartate <=> Orthophosphate + N-Carbamoyl-L-aspartate (R01397, EC 2.1.3.2). Catalysed by aspartate carbamoyltransferase catalytic subunit: pyrB (CLFE_033840); aspartate carbamoyltransferase regulatory subunit: pyrI (CLFE_033830).
3. N-Carbamoyl-L-aspartate => (S)-Dihydroorotate. (S)-Dihydroorotate + H2O <=> N-Carbamoyl-L-aspartate (R01993, EC 3.5.2.3). Catalysed by dihydroorotase: pyrC (CLFE_039830).
4. (S)-Dihydroorotate => Orotate. (S)-Dihydroorotate + NAD+ <=> Orotate + H+ + NADH (R01869, EC 1.3.1.14). Catalysed by dihydroorotate dehydrogenase electron transfer subunit: pyrK_2 (CLFE_033810); dihydroorotate dehydrogenase (NAD+) catalytic subunit: pyrDB (CLFE_033800).
5. Orotate + 5-Phospho-alpha-D-ribose 1-diphosphate => Orotidine 5'-phosphate. Orotidine 5'-phosphate + Diphosphate <=> Orotate + 5-Phospho-alpha-D-ribose 1-diphosphate (R01870, EC 2.4.2.10). Catalysed by orotate phosphoribosyltransferase: pyrE (CLFE_000680).
6. Orotidine 5'-phosphate => UMP. Orotidine 5'-phosphate <=> UMP + CO2 (R00965, EC 4.1.1.23). Catalysed by orotidine-5'-phosphate decarboxylase: pyrF (CLFE_033820).

## Reaction sequence 3
1. L-Aspartate => Iminoaspartate. L-Aspartate + Oxygen <=> Iminoaspartate + Hydrogen peroxide (R00481, EC 1.4.3.16). Catalysed by L-aspartate oxidase: nadB (CLFE_016470).
2. Iminoaspartate => Quinolinate. Quinolinate + 2 H2O + Orthophosphate <=> Iminoaspartate + Glycerone phosphate (R04292, EC 2.5.1.72). Catalysed by quinolinate synthase: nadA (CLFE_016480).
3. Quinolinate => Nicotinate D-ribonucleotide. Nicotinate D-ribonucleotide + Diphosphate + CO2 <=> Quinolinate + 5-Phospho-alpha-D-ribose 1-diphosphate (R03348, EC 2.4.2.19). Catalysed by nicotinate-nucleotide pyrophosphorylase (carboxylating): nadC (CLFE_016460).
4. Nicotinate D-ribonucleotide => Deamino-NAD+. ATP + Nicotinate D-ribonucleotide <=> Diphosphate + Deamino-NAD+ (R03005, EC 2.7.7.18). Catalysed by nicotinate-nucleotide adenylyltransferase: nadD_1 (CLFE_017830).
5. Deamino-NAD+ => NAD+. ATP + Deamino-NAD+ + L-Glutamine + H2O <=> AMP + Diphosphate + NAD+ + L-Glutamate (R00257, EC 6.3.5.1). Catalysed by NAD+ synthase (glutamine-hydrolysing): nadE_1 (CLFE_016820), nadE_2 (CLFE_022460).

## Reaction sequence 4
1. L-Valine <=> 3-Methyl-2-oxobutanoic acid. L-Valine + 2-Oxoglutarate <=> 3-Methyl-2-oxobutanoic acid + L-Glutamate (R01214, EC 2.6.1.42). Catalysed by branched-chain amino acid aminotransferase: dat_1 (CLFE_019990), ilvE (CLFE_038540).
2. 3-Methyl-2-oxobutanoic acid => 2-Dehydropantoate. 5,10-Methylenetetrahydrofolate + 3-Methyl-2-oxobutanoic acid + H2O <=> Tetrahydrofolate + 2-Dehydropantoate (R01226, EC 2.1.2.11). Catalysed by 3-methyl-2-oxobutanoate hydroxymethyltransferase: panB (CLFE_009990).
3. 2-Dehydropantoate => (R)-Pantoate. (R)-Pantoate + NADP+ <=> 2-Dehydropantoate + NADPH + H+ (R02472, EC 1.1.1.169). Catalysed by 2-dehydropantoate 2-reductase: panE_1 (CLFE_009790).
4. New starting compound: L-Aspartate => beta-Alanine. L-Aspartate <=> beta-Alanine + CO2 (R00489, EC 4.1.1.11). Catalysed by aspartate 1-decarboxylase: panD (CLFE_009970).
5. (R)-Pantoate + beta-Alanine => Pantothenate. ATP + (R)-Pantoate + beta-Alanine <=> AMP + Diphosphate + Pantothenate (R02473, EC 6.3.2.1). Catalysed by pantoate--beta-alanine ligase: panC (CLFE_009980).

## Reaction sequence 5
1. Pantothenate => D-4'-Phosphopantothenate. ATP + Pantothenate <=> ADP + D-4'-Phosphopantothenate (R03018, EC 2.7.1.33). Catalysed by type III pantothenate kinase: coaX (CLFE_007030).
2. D-4'-Phosphopantothenate => (R)-4'-Phosphopantothenoyl-L-cysteine. CTP + D-4'-Phosphopantothenate + L-Cysteine <=> CMP + Diphosphate + (R)-4'-Phosphopantothenoyl-L-cysteine (R04231, EC 6.3.2.5). Catalysed by phosphopantothenoylcysteine decarboxylase / phosphopantothenate---cysteine ligase: coaBC (CLFE_021900).
3. (R)-4'-Phosphopantothenoyl-L-cysteine => Pantetheine 4'-phosphate. (R)-4'-Phosphopantothenoyl-L-cysteine <=> Pantetheine 4'-phosphate + CO2 (R03269, EC 4.1.1.36). Catalysed by phosphopantothenoylcysteine decarboxylase / phosphopantothenate---cysteine ligase: coaBC.
4. Pantetheine 4'-phosphate => Dephospho-CoA. ATP + Pantetheine 4'-phosphate <=> Diphosphate + Dephospho-CoA (R03035, EC 2.7.7.3). Catalysed by pantetheine-phosphate adenylyltransferase: coaD (CLFE_022080).
5. Dephospho-CoA => CoA. ATP + Dephospho-CoA <=> ADP + CoA (R00130, EC 2.7.1.24). Catalysed by dephospho-CoA kinase: coaE (CLFE_017460).

## Reaction sequence 6
1. Tetrahydrofolate => 5,10-Methylenetetrahydrofolate. 5,10-Methylenetetrahydrofolate + Glycine + H2O <=> Tetrahydrofolate + L-Serine (R00945, EC 2.1.2.1). Catalysed by glycine hydroxymethyltransferase: glyA (CLFE_027980).
2. 5,10-Methylenetetrahydrofolate <=> 5,10-Methenyltetrahydrofolate. 5,10-Methylenetetrahydrofolate + NADP+ <=> 5,10-Methenyltetrahydrofolate + NADPH (R01220, EC 1.5.1.5). Catalysed by methylenetetrahydrofolate dehydrogenase (NADP+) / methenyltetrahydrofolate cyclohydrolase: folD (CLFE_024210).
3. 5,10-Methenyltetrahydrofolate <=> 10-Formyltetrahydrofolate. 5,10-Methenyltetrahydrofolate + H2O <=> 10-Formyltetrahydrofolate + H+ (R01655, EC 3.5.4.9). Catalysed by methylenetetrahydrofolate dehydrogenase (NADP+) / methenyltetrahydrofolate cyclohydrolase: folD; methenyltetrahydrofolate cyclohydrolase: fchA (CLFE_028610).
4. 10-Formyltetrahydrofolate => Tetrahydrofolate. Tetrahydrofolate + Formate + ATP <=> ADP + Orthophosphate + 10-Formyltetrahydrofolate (R00943, EC 6.3.4.3). Catalysed by formate--tetrahydrofolate ligase: fhs (CLFE_007020).

## Reaction sequence 7
1. Siroheme => 12,18-Didecarboxysiroheme. Siroheme <=> 12,18-Didecarboxysiroheme + 2 CO2 (R12000, EC 4.1.1.111). Catalysed by siroheme decarboxylase: CLFE_011610.
2. 12,18-Didecarboxysiroheme <=> Fe-coproporphyrin III (R12001). Catalysed by Fe-coproporphyrin III synthase: mftC_2 (CLFE_011590), pqqE_3 (CLFE_043890).
3. Fe-coproporphyrin III => Heme. Fe-coproporphyrin III + 2 S-Adenosyl-L-methionine <=> Heme + 2 CO2 + 2 5'-Deoxyadenosine + 2 L-Methionine (R12002, EC 1.3.98.6). Catalysed by AdoMet-dependent heme synthase: mftC_3 (CLFE_011600).

## Reaction sequence 8 (genes listed for only part of it)
1. Cob(II)yrinate a,c diamide => Adenosyl cobyrinate a,c diamide. Reaction R12184. No gene is listed for this step.
2. Adenosyl cobyrinate a,c diamide => Adenosyl cobyrinate hexaamide. Adenosyl cobyrinate a,c diamide + 4 L-Glutamine + 4 ATP + 4 H2O <=> Adenosyl cobyrinate hexaamide + 4 L-Glutamate + 4 Orthophosphate + 4 ADP (R05225, EC 6.3.5.10). Catalysed by adenosylcobyric acid synthase: cobQ (CLFE_019380).
3. Adenosyl cobyrinate hexaamide => Adenosyl cobinamide. ATP + Adenosyl cobyrinate hexaamide + (R)-1-Aminopropan-2-ol <=> ADP + Orthophosphate + Adenosyl cobinamide (R07302, EC 6.3.1.10). Catalysed by adenosylcobinamide-phosphate synthase: cobD_2 (CLFE_037850).
4. Adenosyl cobinamide => Adenosyl cobinamide phosphate. Adenosyl cobinamide + ATP <=> Adenosyl cobinamide phosphate + ADP (R05221, EC 2.7.1.156). Catalysed by adenosylcobinamide kinase / adenosylcobinamide-phosphate guanylyltransferase: cobU (CLFE_019470). Alternatively: Adenosyl cobinamide + GTP <=> Adenosyl cobinamide phosphate + GDP (R06558, EC 2.7.1.156). Catalysed by adenosylcobinamide kinase / adenosylcobinamide-phosphate guanylyltransferase: cobU.
Alternative to steps 3-4: Adenosyl cobyrinate hexaamide => Adenosyl cobinamide phosphate. Adenosyl cobyrinate hexaamide + D-1-Aminopropan-2-ol O-phosphate + ATP <=> Adenosyl cobinamide phosphate + ADP + Orthophosphate (R06529, EC 6.3.1.10). Catalysed by adenosylcobinamide-phosphate synthase: cobD_2.
5. Adenosyl cobinamide phosphate => Adenosine-GDP-cobinamide. Adenosyl cobinamide phosphate + GTP <=> Adenosine-GDP-cobinamide + Diphosphate (R05222, EC 2.7.7.62). Catalysed by adenosylcobinamide kinase / adenosylcobinamide-phosphate guanylyltransferase: cobU.
6. New starting compound: Dimethylbenzimidazole => N1-(5-Phospho-alpha-D-ribosyl)-5,6-dimethylbenzimidazole. Nicotinate D-ribonucleotide + Dimethylbenzimidazole <=> Nicotinate + N1-(5-Phospho-alpha-D-ribosyl)-5,6-dimethylbenzimidazole + H+ (R04148, EC 2.4.2.21). Catalysed by nicotinate-nucleotide--dimethylbenzimidazole phosphoribosyltransferase: cobT (CLFE_019360).
7. N1-(5-Phospho-alpha-D-ribosyl)-5,6-dimethylbenzimidazole => alpha-Ribazole. N1-(5-Phospho-alpha-D-ribosyl)-5,6-dimethylbenzimidazole + H2O <=> alpha-Ribazole + Orthophosphate (R04594, EC 3.1.3.73). Catalysed by alpha-ribazole phosphatase: pspA_2 (CLFE_019490).
8. Adenosine-GDP-cobinamide + alpha-Ribazole => Cobamide coenzyme. Cobamide coenzyme + GMP <=> Adenosine-GDP-cobinamide + alpha-Ribazole (R05223, EC 2.7.8.26). Catalysed by adenosylcobinamide-GDP ribazoletransferase: cobS (CLFE_019480).

## Reaction sequence 9 (genes listed for only part of it)
1. GTP => 2,5-Diamino-6-(5-phospho-D-ribosylamino)pyrimidin-4(3H)-one. GTP + 4 H2O <=> Formate + 2,5-Diamino-6-(5-phospho-D-ribosylamino)pyrimidin-4(3H)-one + 2 Orthophosphate (R00425, EC 3.5.4.25). Catalysed by 3,4-dihydroxy 2-butanone 4-phosphate synthase / GTP cyclohydrolase II: ribBA (CLFE_037760).
2. 2,5-Diamino-6-(5-phospho-D-ribosylamino)pyrimidin-4(3H)-one => 5-Amino-6-(5'-phosphoribosylamino)uracil. 2,5-Diamino-6-(5-phospho-D-ribosylamino)pyrimidin-4(3H)-one + H2O <=> 5-Amino-6-(5'-phosphoribosylamino)uracil + Ammonia (R03459, EC 3.5.4.26). Catalysed by diaminohydroxyphosphoribosylaminopyrimidine deaminase / 5-amino-6-(5-phosphoribosylamino)uracil reductase: ribD (CLFE_037780).
3. 5-Amino-6-(5'-phosphoribosylamino)uracil => 5-Amino-6-(5'-phospho-D-ribitylamino)uracil. 5-Amino-6-(5'-phospho-D-ribitylamino)uracil + NADP+ <=> 5-Amino-6-(5'-phosphoribosylamino)uracil + NADPH + H+ (R03458, EC 1.1.1.193). Catalysed by diaminohydroxyphosphoribosylaminopyrimidine deaminase / 5-amino-6-(5-phosphoribosylamino)uracil reductase: ribD.
4. 5-Amino-6-(5'-phospho-D-ribitylamino)uracil => 5-Amino-6-(1-D-ribitylamino)uracil. Reaction R07280. No gene is listed for this step.
5. New starting compound: D-Ribulose 5-phosphate => L-3,4-Dihydroxybutan-2-one 4-phosphate. D-Ribulose 5-phosphate <=> L-3,4-Dihydroxybutan-2-one 4-phosphate + Formate (R07281, EC 4.1.99.12). Catalysed by 3,4-dihydroxy 2-butanone 4-phosphate synthase / GTP cyclohydrolase II: ribBA.
6. 5-Amino-6-(1-D-ribitylamino)uracil + L-3,4-Dihydroxybutan-2-one 4-phosphate => 6,7-Dimethyl-8-(D-ribityl)lumazine. 5-Amino-6-(1-D-ribitylamino)uracil + L-3,4-Dihydroxybutan-2-one 4-phosphate <=> 6,7-Dimethyl-8-(D-ribityl)lumazine + 2 H2O + Orthophosphate (R04457, EC 2.5.1.78). Catalysed by 6,7-dimethyl-8-ribityllumazine synthase: ribH (CLFE_037750).
7. 6,7-Dimethyl-8-(D-ribityl)lumazine => Riboflavin. 2 6,7-Dimethyl-8-(D-ribityl)lumazine <=> Riboflavin + 5-Amino-6-(1-D-ribitylamino)uracil (R00066, EC 2.5.1.9). Catalysed by riboflavin synthase: ribE (CLFE_037770).
8. Riboflavin => FMN. ATP + Riboflavin <=> ADP + FMN (R00549, EC 2.7.1.26). Catalysed by riboflavin kinase / FMN adenylyltransferase: ribF (CLFE_022900).
9. FMN => FAD. ATP + FMN <=> Diphosphate + FAD (R00161, EC 2.7.7.2). Catalysed by riboflavin kinase / FMN adenylyltransferase: ribF.

## Reaction sequence 10 (genes listed for only part of it)
1. Sulfur-carrier protein => Adenylyl-[sulfur-carrier protein]. Sulfur-carrier protein + ATP <=> Adenylyl-[sulfur-carrier protein] + Diphosphate (R07459, EC 2.7.7.73). Catalysed by sulfur carrier protein ThiS adenylyltransferase: CLFE_009900.
2. Adenylyl-[sulfur-carrier protein] => Thiocarboxy-[sulfur-carrier protein]. [Enzyme]-S-sulfanylcysteine + Adenylyl-[sulfur-carrier protein] + Reduced acceptor <=> AMP + Thiocarboxy-[sulfur-carrier protein] + [Enzyme]-cysteine + Acceptor (R07461, EC 2.8.1.4). Catalysed by tRNA uracil 4-sulfurtransferase: thiI (CLFE_039090).
3. New starting compound: L-Tyrosine => Iminoglycine. L-Tyrosine + S-Adenosyl-L-methionine + Reduced acceptor <=> Iminoglycine + 4-Cresol + 5'-Deoxyadenosine + L-Methionine + Acceptor (R10246, EC 4.1.99.19). Catalysed by 2-iminoacetate synthase: thiH (CLFE_009920), cofH (CLFE_019240).
4. 1-Deoxy-D-xylulose 5-phosphate + Iminoglycine + Thiocarboxy-[sulfur-carrier protein] => 2-[(2R,5Z)-2-Carboxy-4-methylthiazol-5(2H)-ylidene]ethyl phosphate. 1-Deoxy-D-xylulose 5-phosphate + Iminoglycine + Thiocarboxy-[sulfur-carrier protein] <=> 2-[(2R,5Z)-2-Carboxy-4-methylthiazol-5(2H)-ylidene]ethyl phosphate + Sulfur-carrier protein + 2 H2O (R10247, EC 2.8.1.10). Catalysed by thiazole synthase: thiG (CLFE_009910).
5. 2-[(2R,5Z)-2-Carboxy-4-methylthiazol-5(2H)-ylidene]ethyl phosphate => 2-(2-Carboxy-4-methylthiazol-5-yl)ethyl phosphate. Reaction R09977. No gene is listed for this step.
6. New starting compound: Aminoimidazole ribotide => 4-Amino-2-methyl-5-(phosphooxymethyl)pyrimidine. Aminoimidazole ribotide + S-Adenosyl-L-methionine <=> 4-Amino-2-methyl-5-(phosphooxymethyl)pyrimidine + 5'-Deoxyadenosine + L-Methionine + Formate + CO (R03472, EC 4.1.99.17). Catalysed by phosphomethylpyrimidine synthase: bzaF (CLFE_009390).
7. 4-Amino-2-methyl-5-(phosphooxymethyl)pyrimidine => 4-Amino-5-hydroxymethyl-2-methylpyrimidine diphosphate. ATP + 4-Amino-2-methyl-5-(phosphooxymethyl)pyrimidine <=> ADP + 4-Amino-5-hydroxymethyl-2-methylpyrimidine diphosphate (R04509, EC 2.7.4.7). Catalysed by hydroxymethylpyrimidine/phosphomethylpyrimidine kinase: thiD (CLFE_008290).
8. 4-Amino-5-hydroxymethyl-2-methylpyrimidine diphosphate + 2-(2-Carboxy-4-methylthiazol-5-yl)ethyl phosphate => Thiamin monophosphate. 4-Amino-5-hydroxymethyl-2-methylpyrimidine diphosphate + 2-(2-Carboxy-4-methylthiazol-5-yl)ethyl phosphate <=> Thiamin monophosphate + Diphosphate + CO2 (R10712, EC 2.5.1.3). Catalysed by thiamine-phosphate pyrophosphorylase: thiE_1 (CLFE_009930), thiE_2 (CLFE_040090).
9. Thiamin monophosphate => Thiamin diphosphate. Reaction R00617. No gene is listed for this step.

## Reaction sequence 11 (genes listed for only part of it)
1. L-Glutamate => L-Glutamyl-tRNA(Glu). tRNA(Glu) + L-Glutamate + ATP <=> L-Glutamyl-tRNA(Glu) + Diphosphate + AMP (R05578, EC 6.1.1.17). Catalysed by glutamyl-tRNA synthetase: gltX (CLFE_016150).
2. L-Glutamyl-tRNA(Glu) => (S)-4-Amino-5-oxopentanoate. L-Glutamyl-tRNA(Glu) + NADPH + H+ <=> (S)-4-Amino-5-oxopentanoate + tRNA(Glu) + NADP+ (R04109, EC 1.2.1.70). Catalysed by glutamyl-tRNA reductase: hemA (CLFE_000210).
3. (S)-4-Amino-5-oxopentanoate => 5-Aminolevulinate. 5-Aminolevulinate <=> (S)-4-Amino-5-oxopentanoate (R02272, EC 5.4.3.8). Catalysed by glutamate-1-semialdehyde 2,1-aminomutase: hemL (CLFE_000170).
4. 5-Aminolevulinate => Porphobilinogen. 2 5-Aminolevulinate <=> Porphobilinogen + 2 H2O (R00036, EC 4.2.1.24). Catalysed by porphobilinogen synthase: hemB_1 (CLFE_000160), hemB_2 (CLFE_017020).
5. Porphobilinogen => Hydroxymethylbilane. 4 Porphobilinogen + H2O <=> Hydroxymethylbilane + 4 Ammonia (R00084, EC 2.5.1.61). Catalysed by hydroxymethylbilane synthase: hemC (CLFE_000190).
6. Hydroxymethylbilane => Uroporphyrinogen III. Hydroxymethylbilane <=> Uroporphyrinogen III + H2O (R03165, EC 4.2.1.75). Catalysed by uroporphyrinogen III methyltransferase / synthase: cysG_1.
7. Uroporphyrinogen III => Coproporphyrinogen III. Reaction R03197. No gene is listed for this step.
8. Coproporphyrinogen III => Protoporphyrinogen IX. Coproporphyrinogen III + 2 S-Adenosyl-L-methionine <=> Protoporphyrinogen IX + 2 CO2 + 2 L-Methionine + 2 5'-Deoxyadenosine (R06895, EC 1.3.98.3). Catalysed by oxygen-independent coproporphyrinogen III oxidase: hemN (CLFE_005420).
9. Protoporphyrinogen IX => Protoporphyrin. Reaction R03222 or R09489 or R12605. No gene is listed for this step.
10. Protoporphyrin => Heme. Reaction R00310. No gene is listed for this step.

## Reaction sequence 12 (genes listed for only part of it)
1. Uroporphyrinogen III => Precorrin 2. Reaction R03194 (cysG_1), as in step 1 of reaction sequence 1.
2. Precorrin 2 => Precorrin 3A. S-Adenosyl-L-methionine + Precorrin 2 <=> S-Adenosyl-L-homocysteine + Precorrin 3A + H+ (R03948, EC 2.1.1.130). Catalysed by precorrin-2/cobalt-factor-2 C20-methyltransferase: cbiL.
3. Precorrin 3A => Precorrin 3B. Reaction R05217. No gene is listed for this step.
4. Precorrin 3B => Precorrin 4. S-Adenosyl-L-methionine + Precorrin 3B <=> S-Adenosyl-L-homocysteine + Precorrin 4 (R05180, EC 2.1.1.131). Catalysed by precorrin-3B C17-methyltransferase / cobalt-factor III methyltransferase: cbiH.
5. Precorrin 4 => Precorrin 5. S-Adenosyl-L-methionine + Precorrin 4 <=> S-Adenosyl-L-homocysteine + Precorrin 5 (R05181, EC 2.1.1.133). Catalysed by precorrin-4/cobalt-precorrin-4 C11-methyltransferase: cbiF.
6. Precorrin 5 => Precorrin 6X. Reaction R05219. No gene is listed for this step.
7. Precorrin 6X => Precorrin 6Y. Precorrin 6Y + NADP+ <=> Precorrin 6X + NADPH + H+ (R05150, EC 1.3.1.54). Catalysed by precorrin-6A/cobalt-precorrin-6A reductase: cbiJ.
8. Precorrin 6Y => Precorrin 8X. Reaction R05149. No gene is listed for this step.
9. Precorrin 8X <=> Hydrogenobyrinate (R05177, EC 5.4.99.61). Catalysed by precorrin-8X/cobalt-precorrin-8 methylmutase: cbiC.
10. Hydrogenobyrinate => Hydrogenobyrinate a,c diamide. Hydrogenobyrinate + 2 L-Glutamine + 2 ATP + 2 H2O <=> Hydrogenobyrinate a,c diamide + 2 Orthophosphate + 2 L-Glutamate + 2 ADP (R05224, EC 6.3.5.9). Catalysed by cobyrinic acid a,c-diamide synthase: cbiA.
11. Hydrogenobyrinate a,c diamide => Cob(II)yrinate a,c diamide. Reaction R05227. No gene is listed for this step.

## Reaction sequence 13 (genes listed for only part of it)
1. Malonyl-[acyl-carrier protein] => Malonyl-[acp] methyl ester. Reaction R09543. No gene is listed for this step.
2. Malonyl-[acp] methyl ester => 3-Ketoglutaryl-[acp] methyl ester. Malonyl-[acp] methyl ester + Malonyl-[acyl-carrier protein] <=> 3-Ketoglutaryl-[acp] methyl ester + CO2 + Acyl-carrier protein (R10115, EC 2.3.1.179). Catalysed by 3-oxoacyl-[acyl-carrier-protein] synthase II: fabF_1 (CLFE_003360), fabF_2 (CLFE_008970), fabF_3 (CLFE_021530), fabF_4 (CLFE_021540), fabF_5 (CLFE_021550), CLFE_036300.
3. 3-Ketoglutaryl-[acp] methyl ester => 3-Hydroxyglutaryl-[acp] methyl ester. 3-Ketoglutaryl-[acp] methyl ester + NADPH + H+ <=> 3-Hydroxyglutaryl-[acp] methyl ester + NADP+ (R10116, EC 1.1.1.100). Catalysed by 3-oxoacyl-[acyl-carrier protein] reductase: fabG_1 (CLFE_003350), fabG_2 (CLFE_004300), fabG_3 (CLFE_009000), fabG_4 (CLFE_021580), fabG_5 (CLFE_033530), fabG_6 (CLFE_036370).
4. 3-Hydroxyglutaryl-[acp] methyl ester => Enoylglutaryl-[acp] methyl ester. 3-Hydroxyglutaryl-[acp] methyl ester <=> Enoylglutaryl-[acp] methyl ester + H2O (R10117, EC 4.2.1.59). Catalysed by 3-hydroxyacyl-[acyl-carrier-protein] dehydratase: fabZ_1 (CLFE_003380), fabZ_2 (CLFE_036350).
5. Enoylglutaryl-[acp] methyl ester => Glutaryl-[acp] methyl ester. Reaction R10118. No gene is listed for this step.
6. Glutaryl-[acp] methyl ester => 3-Ketopimeloyl-[acp] methyl ester. Glutaryl-[acp] methyl ester + Malonyl-[acyl-carrier protein] <=> 3-Ketopimeloyl-[acp] methyl ester + CO2 + Acyl-carrier protein (R10119, EC 2.3.1.179). Catalysed by 3-oxoacyl-[acyl-carrier-protein] synthase II: fabF_1, fabF_2, fabF_3, fabF_4, fabF_5, CLFE_036300.
7. 3-Ketopimeloyl-[acp] methyl ester => 3-Hydroxypimeloyl-[acp] methyl ester. 3-Ketopimeloyl-[acp] methyl ester + NADPH + H+ <=> 3-Hydroxypimeloyl-[acp] methyl ester + NADP+ (R10120, EC 1.1.1.100). Catalysed by 3-oxoacyl-[acyl-carrier protein] reductase: fabG_1, fabG_2, fabG_3, fabG_4, fabG_5, fabG_6.
8. 3-Hydroxypimeloyl-[acp] methyl ester => Enoylpimeloyl-[acp] methyl ester. 3-Hydroxypimeloyl-[acp] methyl ester <=> Enoylpimeloyl-[acp] methyl ester + H2O (R10121, EC 4.2.1.59). Catalysed by 3-hydroxyacyl-[acyl-carrier-protein] dehydratase: fabZ_1, fabZ_2.
9. Enoylpimeloyl-[acp] methyl ester => Pimeloyl-[acyl-carrier protein] methyl ester. Reaction R10122. No gene is listed for this step.
10. Pimeloyl-[acyl-carrier protein] methyl ester => Pimeloyl-[acyl-carrier protein]. Reaction R09725. No gene is listed for this step.

## Reaction sequence 14 (genes listed for only part of it)
1. GTP => (8S)-3',8-Cyclo-7,8-dihydroguanosine 5'-triphosphate. GTP + S-Adenosyl-L-methionine + Reduced acceptor <=> (8S)-3',8-Cyclo-7,8-dihydroguanosine 5'-triphosphate + 5'-Deoxyadenosine + L-Methionine + Acceptor (R09394, EC 4.1.99.22). Catalysed by GTP 3',8-cyclase: moaA_1 (CLFE_001870).
2. (8S)-3',8-Cyclo-7,8-dihydroguanosine 5'-triphosphate => Precursor Z. (8S)-3',8-Cyclo-7,8-dihydroguanosine 5'-triphosphate + H2O <=> Precursor Z + Diphosphate (R11372, EC 4.6.1.17). Catalysed by cyclic pyranopterin monophosphate synthase: moaC (CLFE_001860).
3. Precursor Z => Molybdopterin. Reaction R09395. No gene is listed for this step.
4. Molybdopterin => Adenylated molybdopterin. ATP + Molybdopterin <=> Diphosphate + Adenylated molybdopterin (R09726, EC 2.7.7.75). Catalysed by molybdopterin adenylyltransferase: mog (CLFE_001970).
5. Adenylated molybdopterin => Molybdoenzyme molybdenum cofactor. Adenylated molybdopterin + Molybdate <=> Molybdoenzyme molybdenum cofactor + AMP + H2O (R09735, EC 2.10.1.1). Catalysed by molybdopterin molybdotransferase: moeA (CLFE_001940).

## Reaction sequence 15 (genes listed for only part of it)
1. IMP => N6-(1,2-Dicarboxyethyl)-AMP. GTP + IMP + L-Aspartate <=> GDP + Orthophosphate + N6-(1,2-Dicarboxyethyl)-AMP (R01135, EC 6.3.4.4). Catalysed by adenylosuccinate synthase: purA (CLFE_003030).
2. N6-(1,2-Dicarboxyethyl)-AMP => AMP. N6-(1,2-Dicarboxyethyl)-AMP <=> Fumarate + AMP (R01083, EC 4.3.2.2). Catalysed by adenylosuccinate lyase: purB (CLFE_023050).
3. AMP => ADP. ATP + AMP <=> 2 ADP (R00127, EC 2.7.4.3). Catalysed by adenylate kinase: adk (CLFE_008080).
4. ADP => ATP. Reaction R00331. No gene is listed for this step.

## Reaction sequence 16 (genes listed for only part of it)
1. UMP <=> UDP. ATP + UMP <=> ADP + UDP (R00158, EC 2.7.4.22). Catalysed by uridylate kinase: pyrH (CLFE_022730).
2. UDP <=> UTP. Reaction R00156. No gene is listed for this step.
3. UTP => CTP. ATP + UTP + Ammonia <=> ADP + Orthophosphate + CTP (R00571, EC 6.3.4.2). Catalysed by CTP synthase: pyrG (CLFE_010200). Alternatively: ATP + UTP + L-Glutamine + H2O <=> ADP + Orthophosphate + CTP + L-Glutamate (R00573, EC 6.3.4.2). Catalysed by CTP synthase: pyrG.
4. CTP <=> CDP. Reaction R00570. No gene is listed for this step.

## Reaction sequence 17 (genes listed for only part of it)
1. Pimeloyl-[acyl-carrier protein] => 8-Amino-7-oxononanoate. Reaction R10124. No gene is listed for this step.
2. New starting compound: Pimeloyl-CoA => 8-Amino-7-oxononanoate. Reaction R03210. No gene is listed for this step.
3. 8-Amino-7-oxononanoate => 7,8-Diaminononanoate. S-Adenosyl-L-methionine + 8-Amino-7-oxononanoate <=> S-Adenosyl-4-methylthio-2-oxobutanoate + 7,8-Diaminononanoate (R03231, EC 2.6.1.62). Catalysed by adenosylmethionine---8-amino-7-oxononanoate aminotransferase: bioA (CLFE_008730).
4. 7,8-Diaminononanoate => Dethiobiotin. ATP + 7,8-Diaminononanoate + CO2 <=> ADP + Orthophosphate + Dethiobiotin (R03182, EC 6.3.3.3). Catalysed by dethiobiotin synthetase: bioD1 (CLFE_008720).
5. Dethiobiotin => Biotin. Dethiobiotin + Sulfur donor + 2 S-Adenosyl-L-methionine + 2 e- + 2 H+ <=> Biotin + 2 L-Methionine + 2 5'-Deoxyadenosine (R01078, EC 2.8.1.6). Catalysed by biotin synthase: CLFE_024860.

## Further reactions
4-Hydroxy-3-polyprenylbenzoate => 2-Polyprenylphenol. 2-Polyprenylphenol + CO2 <=> 4-Hydroxy-3-polyprenylbenzoate (R04985, EC 4.1.1.98). Catalysed by flavin prenyltransferase: ubiX (CLFE_026340).
D-Fructose 6-phosphate => D-Mannose 6-phosphate. D-Mannose 6-phosphate <=> D-Fructose 6-phosphate (R00772, EC 5.3.1.8). Catalysed by mannose-6-phosphate isomerase: manA_1 (CLFE_009950).
7,8-Dihydroneopterin => 6-(Hydroxymethyl)-7,8-dihydropterin. 7,8-Dihydroneopterin <=> Glycolaldehyde + 6-(Hydroxymethyl)-7,8-dihydropterin (R03504, EC 4.1.2.25). Catalysed by dihydroneopterin aldolase / 2-amino-4-hydroxy-6-hydroxymethyldihydropteridine diphosphokinase: sulD (CLFE_009860).
6-(Hydroxymethyl)-7,8-dihydropterin => Dihydropteroate. 6-(Hydroxymethyl)-7,8-dihydropterin + 4-Aminobenzoate <=> Dihydropteroate + H2O (R03066, EC 2.5.1.15). Catalysed by dihydropteroate synthase: folP_1 (CLFE_009870), folP_2 (CLFE_038770).
6-Hydroxymethyl-7,8-dihydropterin diphosphate => Dihydropteroate. 6-Hydroxymethyl-7,8-dihydropterin diphosphate + 4-Aminobenzoate <=> Diphosphate + Dihydropteroate (R03067, EC 2.5.1.15). Catalysed by dihydropteroate synthase: folP_1, folP_2.
Dihydropteroate => Dihydrofolate. ATP + Dihydropteroate + L-Glutamate <=> ADP + Orthophosphate + Dihydrofolate (R02237, EC 6.3.2.12, 6.3.2.17). Catalysed by dihydrofolate synthase / folylpolyglutamate synthase: fpgS (CLFE_030340).
Dihydrofolate <=> Tetrahydrofolate. Tetrahydrofolate + NAD+ <=> Dihydrofolate + NADH + H+ (R00936, EC 1.5.1.3). Catalysed by dihydrofolate reductase: CLFE_039400.
Dihydrofolate <=> Tetrahydrofolate. Tetrahydrofolate + NADP+ <=> Dihydrofolate + NADPH + H+ (R00939, EC 1.5.1.3). Catalysed by dihydrofolate reductase: CLFE_039400.
D-Glucose 1-phosphate => UDP-glucose. UTP + D-Glucose 1-phosphate <=> Diphosphate + UDP-glucose (R00289, EC 2.7.7.9). Catalysed by UTP--glucose-1-phosphate uridylyltransferase: gtaB_1 (CLFE_019750), gtaB_2 (CLFE_028860).
Thiamine => Thiamin diphosphate. ATP + Thiamine <=> AMP + Thiamin diphosphate (R00619, EC 2.7.6.2). Catalysed by thiamine pyrophosphokinase: thiN (CLFE_022010).
(2R)-O-Phospho-3-sulfolactate => (2R)-3-Sulfolactate. (2R)-O-Phospho-3-sulfolactate + H2O <=> (2R)-3-Sulfolactate + Orthophosphate (R05789, EC 3.1.3.71). Catalysed by 2-phosphosulfolactate phosphatase: comB (CLFE_006650).
8-Amino-7-(carboxyamino)nonanoate => Dethiobiotin. 8-Amino-7-(carboxyamino)nonanoate + ATP <=> Dethiobiotin + ADP + Orthophosphate (R12934, EC 6.3.3.3). Catalysed by dethiobiotin synthetase: bioD1.
L-Glutamate => gamma-L-Glutamyl-L-cysteine. ATP + L-Glutamate + L-Cysteine <=> ADP + Orthophosphate + gamma-L-Glutamyl-L-cysteine (R00894, EC 6.3.2.2). Catalysed by glutamate---cysteine ligase: gshA (CLFE_025680).
D-Ribose 5-phosphate + D-Glyceraldehyde 3-phosphate + L-Glutamine => Pyridoxal phosphate. D-Ribose 5-phosphate + D-Glyceraldehyde 3-phosphate + L-Glutamine <=> Pyridoxal phosphate + L-Glutamate + 3 H2O + Orthophosphate (R10089, EC 4.3.3.6). Catalysed by pyridoxal 5'-phosphate synthase pdxS subunit: pdxS (CLFE_037740); pyridoxal 5'-phosphate synthase pdxT subunit: pdxT (CLFE_037730).
2,3-Dimethyl-5-phytylquinol <=> gamma-Tocopherol (R07502, EC 5.5.1.24). Catalysed by tocopherol cyclase: CLFE_004350.
2-Methyl-6-phytylquinol <=> delta-Tocopherol (R07503, EC 5.5.1.24). Catalysed by tocopherol cyclase: CLFE_004350.
Phylloquinone => Phylloquinol. Phylloquinone + NADH + H+ <=> Phylloquinol + NAD+ (R03816, EC 1.6.5.2). Catalysed by NAD(P)H dehydrogenase (quinone): kefF (CLFE_000810).
GTP => 7,8-Dihydroneopterin 3'-triphosphate. GTP + H2O <=> 7,8-Dihydroneopterin 3'-triphosphate + Formate (R00424, EC 3.5.4.16). Catalysed by GTP cyclohydrolase IA: folE (CLFE_002600).
7,8-Dihydroneopterin 3'-triphosphate => 6-Pyruvoyltetrahydropterin. 7,8-Dihydroneopterin 3'-triphosphate <=> 6-Pyruvoyltetrahydropterin + Triphosphate (R04286, EC 4.2.3.12). Catalysed by 6-pyruvoyltetrahydropterin/6-carboxytetrahydropterin synthase: CLFE_002620.
4-Methyl-5-(2-phosphooxyethyl)thiazole + 4-Amino-5-hydroxymethyl-2-methylpyrimidine diphosphate => Thiamin monophosphate. 4-Amino-5-hydroxymethyl-2-methylpyrimidine diphosphate + 4-Methyl-5-(2-phosphooxyethyl)thiazole <=> Diphosphate + Thiamin monophosphate (R03223, EC 2.5.1.3). Catalysed by thiamine-phosphate pyrophosphorylase: thiE_1, thiE_2.
Menaquinone => Menaquinol. Menaquinone + H+ + NADH <=> Menaquinol + NAD+ (R02964, EC 1.6.5.2). Catalysed by NAD(P)H dehydrogenase (quinone): kefF.
NAD+ => NADP+. ATP + NAD+ <=> ADP + NADP+ (R00104, EC 2.7.1.23). Catalysed by NAD+ kinase: nadK (CLFE_024150).
6-Hydroxymethyl-7,8-dihydropterin diphosphate => N-[(7,8-Dihydropterin-6-yl)methyl]-4-(beta-D-ribofuranosyl)aniline 5'-phosphate. 6-Hydroxymethyl-7,8-dihydropterin diphosphate + 4-(beta-D-Ribofuranosyl)aniline 5'-phosphate <=> N-[(7,8-Dihydropterin-6-yl)methyl]-4-(beta-D-ribofuranosyl)aniline 5'-phosphate + Diphosphate (R10339, EC 2.5.1.105). Catalysed by 7,8-dihydropterin-6-yl-methyl-4-(beta-D-ribofuranosyl)aminobenzene 5'-phosphate synthase: CLFE_032280.
Dihydrofolate <=> Folate. Dihydrofolate + NAD+ <=> Folate + NADH + H+ (R02235, EC 1.5.1.3). Catalysed by dihydrofolate reductase: CLFE_039400.
Folate => Tetrahydrofolate. Tetrahydrofolate + 2 NAD+ <=> Folate + 2 NADH + 2 H+ (R00937, EC 1.5.1.3). Catalysed by dihydrofolate reductase: CLFE_039400.
Tetrahydrofolate <=> THF-L-glutamate. ATP + Tetrahydrofolate + L-Glutamate <=> ADP + Orthophosphate + THF-L-glutamate (R00942, EC 6.3.2.17). Catalysed by dihydrofolate synthase / folylpolyglutamate synthase: fpgS.
Folate => Tetrahydrofolate. Tetrahydrofolate + 2 NADP+ <=> Folate + 2 NADPH + 2 H+ (R00940, EC 1.5.1.3). Catalysed by dihydrofolate reductase: CLFE_039400.
Dihydrofolate <=> Folate. Dihydrofolate + NADP+ <=> Folate + NADPH + H+ (R02236, EC 1.5.1.3). Catalysed by dihydrofolate reductase: CLFE_039400.
4-Amino-5-hydroxymethyl-2-methylpyrimidine => 4-Amino-2-methyl-5-(phosphooxymethyl)pyrimidine. ATP + 4-Amino-5-hydroxymethyl-2-methylpyrimidine <=> ADP + 4-Amino-2-methyl-5-(phosphooxymethyl)pyrimidine (R03471, EC 2.7.1.49). Catalysed by hydroxymethylpyrimidine/phosphomethylpyrimidine kinase: thiD.
5-(2-Hydroxyethyl)-4-methylthiazole => 4-Methyl-5-(2-phosphooxyethyl)thiazole. ATP + 5-(2-Hydroxyethyl)-4-methylthiazole <=> ADP + 4-Methyl-5-(2-phosphooxyethyl)thiazole (R04448, EC 2.7.1.50). Catalysed by hydroxyethylthiazole kinase: thiM (CLFE_008280).
Pyridoxal <=> Pyridoxal phosphate. ATP + Pyridoxal <=> ADP + Pyridoxal phosphate (R00174, EC 2.7.1.35). Catalysed by pyridoxine kinase: pdxY (CLFE_024950).
L-Methionine => S-Adenosyl-L-methionine. Orthophosphate + Diphosphate + S-Adenosyl-L-methionine <=> ATP + L-Methionine + H2O (R00177, EC 2.5.1.6). Catalysed by S-adenosylmethionine synthetase: metK (CLFE_010590).
Nicotinate => Nicotinate D-ribonucleotide. Nicotinate D-ribonucleotide + Diphosphate + ADP + Orthophosphate <=> Nicotinate + 5-Phospho-alpha-D-ribose 1-diphosphate + ATP + H2O + H+ (R01724, EC 6.3.4.21). Catalysed by nicotinate phosphoribosyltransferase: pncB (CLFE_016270), pncB2 (CLFE_022440).
Pyridoxine <=> Pyridoxine phosphate. ATP + Pyridoxine <=> ADP + Pyridoxine phosphate (R01909, EC 2.7.1.35). Catalysed by pyridoxine kinase: pdxY.
L-Cysteine => [Enzyme]-S-sulfanylcysteine. [Enzyme]-cysteine + L-Cysteine <=> [Enzyme]-S-sulfanylcysteine + L-Alanine (R07460, EC 2.8.1.7). Catalysed by cysteine desulfurase: iscS_1 (CLFE_019910), iscS_2 (CLFE_039100).
7,8-Dihydrobiopterin => Tetrahydrobiopterin. Tetrahydrobiopterin + NADP+ <=> 7,8-Dihydrobiopterin + NADPH + H+ (R11765, EC 1.5.1.3). Catalysed by dihydrofolate reductase: CLFE_039400.
THF-polyglutamate <=> THF-polyglutamate. ATP + THF-polyglutamate(n) + L-Glutamate <=> ADP + Orthophosphate + THF-polyglutamate(n+1) (R04241, EC 6.3.2.17). Catalysed by dihydrofolate synthase / folylpolyglutamate synthase: fpgS.

The pathway described above: Biosynthesis of cofactors - Clostridium felsineum DSM 794
KEGG pathway cfb01240
Class: Pathway map

## Modules complete in this genome
De novo pyrimidine biosynthesis, glutamine (+ PRPP) => UMP (M00051)
C1-unit interconversion, prokaryotes (M00140)
NAD biosynthesis, aspartate => quinolinate => NAD (M00115)
Pantothenate biosynthesis, valine/L-aspartate => pantothenate (M00119)
Coenzyme A biosynthesis, pantothenate => CoA (M00120)
Heme biosynthesis, archaea, siroheme => heme (M00847)
Pyridoxal phosphate biosynthesis, R5P + glyceraldehyde-3P + glutamine => pyridoxal-P (M00916)
Cobalamin biosynthesis, anaerobic, uroporphyrinogen III => sirohydrochlorin => cobyrinate a,c-diamide (M00924)
